EMBL GEMs Plesiomonas shigelloides NCTC10360: Methionine Metabolism
Organism: Plesiomonas shigelloides NCTC10360
14 reactions and 12 genes.
The model file names no subsystems; reactions are grouped by the subsystem or pathway that their identifiers have in BiGG, VMH, KEGG or MetaCyc, so a group may be only a fragment of its pathway.

reaction | equation | compartment | EC | gene rule | PMID
Adenosylhomocysteinase | S-Adenosyl-L-homocysteine + H2O <=> Adenosine + L-Homocysteine | cytosol | 3.3.1.1 | - | -
Methionine synthase | 5-Methyltetrahydrofolate + L-Homocysteine => H+ + L-Methionine + 5,6,7,8-Tetrahydrofolate | cytosol | 2.1.1.13 | WP_064977563.1 or WP_064978339.1 | -
Methionine adenosyltransferase | ATP + H2O + L-Methionine => S-Adenosyl-L-methionine + Phosphate + Diphosphate | cytosol | 2.5.1.6 | metK | -
Methionine oxidation (spontaneous) | Hydrogen peroxide + L-Methionine => H2O + L-Methionine Sulfoxide | cytosol | - | none (spontaneous) | -
L-methionine-S-oxide reductase | L-Methionine Sulfoxide + Reduced thioredoxin => H2O + L-Methionine + Oxidized thioredoxin | cytosol | 1.8.4.14 | (trxA and WP_064978231.1) or (WP_064977254.1 and WP_064978231.1) | -
Methionine oxidation 2 (spontaneous) | Hydrogen peroxide + L-Methionine => H2O + L-methionine-R-sulfoxide | cytosol | - | none (spontaneous) | -
L-methionine-R-sulfoxide reductase | L-methionine-R-sulfoxide + Reduced thioredoxin => H2O + L-Methionine + Oxidized thioredoxin | cytosol | 1.8.4.14 | (trxA and msrB) or (msrB and WP_064977254.1) | -
METS | 5-Methyltetrahydrofolate + L-Homocysteine => L-Methionine + 5,6,7,8-Tetrahydrofolate | cytosol | 2.1.1.13 | WP_064977563.1 or WP_064978339.1 | -
S-adenosylhomocysteine nucleosidase | S-Adenosyl-L-homocysteine + H2O => Adenine + S-Ribosyl-L-homocysteine | cytosol | 3.2.2.9 | mtnN | -
S-ribosylhomocysteine cleavage enzyme | S-Ribosyl-L-homocysteine => 4,5-dihydroxy-2,3-pentanedione + L-Homocysteine | cytosol | 4.4.1.21 | WP_064978089.1 | -
4,5-dihydroxy-2,3-pentanedione cyclization (spontaneous) | 4,5-dihydroxy-2,3-pentanedione => H2O + 4-hydroxy-5-methyl-3(2H)-furanone | cytosol | - | none (spontaneous) | -
Homoserine O-succinyltransferase | L-Homoserine + Succinyl-CoA => Coenzyme A + O-Succinyl-L-homoserine | cytosol | 2.3.1.46 | WP_064978341.1 | -
O-succinylhomoserine lyase (L-cysteine) | L-Cysteine + O-Succinyl-L-homoserine => L-Cystathionine + H+ + Succinate | cytosol | 2.5.1.48 | WP_064978524.1 | -
Cystathionine b-lyase | L-Cystathionine + H2O => L-Homocysteine + Ammonium + Pyruvate | cytosol | 4.4.1.8 | WP_064977530.1 | -

Genes: mtnN, WP_064977530.1, WP_064978341.1, metK, WP_064977563.1, WP_064978339.1, trxA, WP_064978231.1, WP_064977254.1, msrB, WP_064978089.1, WP_064978524.1